A KEGG organism pathway
Organism: Streptococcus pneumoniae SPN034183 (serotype 3) (Prokaryotes > Bacteria > Bacilli > Streptococcus)
Derived from the reference map by orthology, which does not show that the pathway is active here.

Reactions
* Malonyl-CoA + Acyl-carrier protein => Malonyl-[acyl-carrier protein]. Malonyl-CoA + Acyl-carrier protein <=> CoA + Malonyl-[acyl-carrier protein] (R01626, EC 2.3.1.39). Catalysed by [acyl-carrier-protein] S-malonyltransferase: fabD (SPN034183_04120).
* Apo-[acyl-carrier protein] => Acyl-carrier protein. CoA + Apo-[acyl-carrier protein] <=> Adenosine 3',5'-bisphosphate + Acyl-carrier protein (R01625, EC 2.7.8.7). Catalysed by holo-[acyl-carrier protein] synthase: acpS (SPN034183_14900).

Other genes on the map
* SPN034183_00830: putative acyl carrier protein [K02078]
* acpP (SPN034183_04100): acyl carrier protein (ACP) [K02078]
* SPN034183_09670: unnamed protein product [K02078]

The pathway described above: Mycolic acid biosynthesis - Streptococcus pneumoniae SPN034183 (serotype 3)
KEGG pathway spnu00074
Class: Metabolism > Lipid metabolism

Mycolic acids are alpha-alkyl, beta-hydroxy long-chain fatty acids, which are essential components of the cell walls of mycobacteria and related bacteria such as Nocardia and Rhodococcus. The structures of mycolic acids are composed of a meromycolic chain and an alpha-branch. Functional groups and carbon chain lengths vary depending on the genus, species and strain levels of bacteria. Corynebacteria also synthesize mycolic acids, called corynomycolic acids, which are shorter and less modified than mycobacterial mycolic acids. In mycobacteria, the biosynthetic pathway starts with de novo synthesis and elongation of fatty acids by FAS I and FAS II, respectively. FAS II products undergo further elongation, desaturation and modification to produce meromycolic acids, while carboxylation of very-long-chain acyl-CoA further elongated by FAS I yields carboxyacyl-CoA (alpha-branch). Mycolic beta-ketoester formed by condensation of the activated meromycolic chain and the carboxylated acyl chain, upon reduction, leads to the mature mycolate, TMM (trehalose monomycolate). Mycolyltransferase (Ag85) then catalyzes the transfer of a mycolate from TMM to the cell wall arabinogalactan and to other TMMs to form mAGP and TDM (trehalose dimycolate), respectively.
